Biosynthesis of secondary metabolites - Achromobacter sp. AONIH1 (part 1 of 3)
KEGG pathway achr01110
Organism: Achromobacter sp. AONIH1 (Prokaryotes > Bacteria > Betaproteobacteria > Achromobacter)
Projected from a reference pathway through KEGG orthologs, so not all of it need apply to this organism.
Class: Pathway map

[Valine/isoleucine biosynthesis, pyruvate => valine / 2-oxobutanoate => isoleucine (module M00019, complete in this genome)]
1. Pyruvate <=> (S)-2-Acetolactate. (S)-2-Acetolactate + CO2 <=> 2 Pyruvate (R00226, EC 2.2.1.6). Catalysed by acetolactate synthase I/II/III large subunit: ilvB (C2U31_05275), C2U31_08830, ilvB (C2U31_11600), C2U31_24830, C2U31_27875, C2U31_27895; acetolactate synthase I/III small subunit: C2U31_11605.
2. (S)-2-Acetolactate <=> 3-Hydroxy-3-methyl-2-oxobutanoic acid (R05071, EC 1.1.1.86). Catalysed by ketol-acid reductoisomerase: C2U31_11610.
3. 3-Hydroxy-3-methyl-2-oxobutanoic acid <=> (R)-2,3-Dihydroxy-3-methylbutanoate. (R)-2,3-Dihydroxy-3-methylbutanoate + NADP+ <=> 3-Hydroxy-3-methyl-2-oxobutanoic acid + NADPH + H+ (R04440, EC 1.1.1.86). Catalysed by ketol-acid reductoisomerase: C2U31_11610.
Alternative to steps 2-3: (S)-2-Acetolactate => (R)-2,3-Dihydroxy-3-methylbutanoate. (R)-2,3-Dihydroxy-3-methylbutanoate + NADP+ <=> (S)-2-Acetolactate + NADPH + H+ (R04439, EC 1.1.1.86). Catalysed by ketol-acid reductoisomerase: C2U31_11610.
4. (R)-2,3-Dihydroxy-3-methylbutanoate <=> 3-Methyl-2-oxobutanoic acid. (R)-2,3-Dihydroxy-3-methylbutanoate <=> 3-Methyl-2-oxobutanoic acid + H2O (R04441, EC 4.2.1.9). Catalysed by dihydroxy-acid dehydratase: C2U31_01985, ilvD (C2U31_08645).
5. 3-Methyl-2-oxobutanoic acid <=> L-Valine. L-Valine + 2-Oxoglutarate <=> 3-Methyl-2-oxobutanoic acid + L-Glutamate (R01214, EC 2.6.1.42). Catalysed by branched-chain amino acid aminotransferase: C2U31_09855, C2U31_12605.
6. New starting compound: 2-Oxobutanoate <=> (S)-2-Aceto-2-hydroxybutanoate. Pyruvate + 2-Oxobutanoate <=> (S)-2-Aceto-2-hydroxybutanoate + CO2 (R08648, EC 2.2.1.6). Catalysed by acetolactate synthase I/II/III large subunit: ilvB, C2U31_08830, C2U31_24830, C2U31_27875, C2U31_27895; acetolactate synthase I/III small subunit: C2U31_11605.
7. (S)-2-Aceto-2-hydroxybutanoate <=> (R)-3-Hydroxy-3-methyl-2-oxopentanoate (R05069, EC 1.1.1.86). Catalysed by ketol-acid reductoisomerase: C2U31_11610.
8. (R)-3-Hydroxy-3-methyl-2-oxopentanoate <=> (R)-2,3-Dihydroxy-3-methylpentanoate. (R)-2,3-Dihydroxy-3-methylpentanoate + NADP+ <=> (R)-3-Hydroxy-3-methyl-2-oxopentanoate + NADPH + H+ (R05068, EC 1.1.1.86). Catalysed by ketol-acid reductoisomerase: C2U31_11610.
9. (R)-2,3-Dihydroxy-3-methylpentanoate <=> (S)-3-Methyl-2-oxopentanoic acid. (R)-2,3-Dihydroxy-3-methylpentanoate <=> (S)-3-Methyl-2-oxopentanoic acid + H2O (R05070, EC 4.2.1.9). Catalysed by dihydroxy-acid dehydratase: C2U31_01985, ilvD.
10. (S)-3-Methyl-2-oxopentanoic acid <=> L-Isoleucine. L-Isoleucine + 2-Oxoglutarate <=> (S)-3-Methyl-2-oxopentanoic acid + L-Glutamate (R02199, EC 2.6.1.42). Catalysed by branched-chain amino acid aminotransferase: C2U31_09855, C2U31_12605.

[Histidine biosynthesis, PRPP => histidine (module M00026, complete in this genome)]
1. 5-Phospho-alpha-D-ribose 1-diphosphate <=> 1-(5-Phospho-D-ribosyl)-ATP. 1-(5-Phospho-D-ribosyl)-ATP + Diphosphate <=> ATP + 5-Phospho-alpha-D-ribose 1-diphosphate (R01071, EC 2.4.2.17). Catalysed by ATP phosphoribosyltransferase: C2U31_05915; ATP phosphoribosyltransferase regulatory subunit: C2U31_25345.
2. 1-(5-Phospho-D-ribosyl)-ATP <=> Phosphoribosyl-AMP. 1-(5-Phospho-D-ribosyl)-ATP + H2O <=> Phosphoribosyl-AMP + Diphosphate (R04035, EC 3.6.1.31). Catalysed by phosphoribosyl-ATP pyrophosphohydrolase: C2U31_05875.
3. Phosphoribosyl-AMP <=> 5-(5-Phospho-D-ribosylaminoformimino)-1-(5-phosphoribosyl)-imidazole-4-carboxamide. Phosphoribosyl-AMP + H2O <=> 5-(5-Phospho-D-ribosylaminoformimino)-1-(5-phosphoribosyl)-imidazole-4-carboxamide (R04037, EC 3.5.4.19). Catalysed by phosphoribosyl-AMP cyclohydrolase: C2U31_05880.
4. 5-(5-Phospho-D-ribosylaminoformimino)-1-(5-phosphoribosyl)-imidazole-4-carboxamide <=> N-(5'-Phospho-D-1'-ribulosylformimino)-5-amino-1-(5''-phospho-D-ribosyl)-4-imidazolecarboxamide (R04640, EC 5.3.1.16). Catalysed by phosphoribosylformimino-5-aminoimidazole carboxamide ribotide isomerase: hisA (C2U31_05890).
5. N-(5'-Phospho-D-1'-ribulosylformimino)-5-amino-1-(5''-phospho-D-ribosyl)-4-imidazolecarboxamide <=> D-erythro-1-(Imidazol-4-yl)glycerol 3-phosphate. N-(5'-Phospho-D-1'-ribulosylformimino)-5-amino-1-(5''-phospho-D-ribosyl)-4-imidazolecarboxamide + L-Glutamine <=> D-erythro-1-(Imidazol-4-yl)glycerol 3-phosphate + 1-(5'-Phosphoribosyl)-5-amino-4-imidazolecarboxamide + L-Glutamate (R04558, EC 4.3.2.10). Catalysed by imidazole glycerol-phosphate synthase subunit HisF: C2U31_05885; imidazole glycerol-phosphate synthase subunit HisH: C2U31_05895.
6. D-erythro-1-(Imidazol-4-yl)glycerol 3-phosphate <=> 3-(Imidazol-4-yl)-2-oxopropyl phosphate. D-erythro-1-(Imidazol-4-yl)glycerol 3-phosphate <=> 3-(Imidazol-4-yl)-2-oxopropyl phosphate + H2O (R03457, EC 4.2.1.19). Catalysed by imidazoleglycerol-phosphate dehydratase: C2U31_05900.
7. 3-(Imidazol-4-yl)-2-oxopropyl phosphate <=> L-Histidinol phosphate. L-Histidinol phosphate + 2-Oxoglutarate <=> 3-(Imidazol-4-yl)-2-oxopropyl phosphate + L-Glutamate (R03243, EC 2.6.1.9). Catalysed by histidinol-phosphate aminotransferase: C2U31_05905, C2U31_14175, C2U31_25370.
8. L-Histidinol phosphate <=> L-Histidinol. L-Histidinol phosphate + H2O <=> L-Histidinol + Orthophosphate (R03013, EC 3.1.3.15). Catalysed by histidinol-phosphatase: hisN (C2U31_04600).
9. L-Histidinol <=> L-Histidinal. L-Histidinol + NAD+ <=> L-Histidinal + NADH + H+ (R03012, EC 1.1.1.23). Catalysed by histidinol dehydrogenase: hisD (C2U31_05910).
10. L-Histidinal <=> L-Histidine. L-Histidinal + H2O + NAD+ <=> L-Histidine + NADH + H+ (R01163, EC 1.1.1.23). Catalysed by histidinol dehydrogenase: hisD.

[Heme biosynthesis, plants and bacteria, glutamate => heme (module M00121, complete in this genome)]
1. L-Glutamate <=> L-Glutamyl-tRNA(Glu). tRNA(Glu) + L-Glutamate + ATP <=> L-Glutamyl-tRNA(Glu) + Diphosphate + AMP (R05578, EC 6.1.1.17). Catalysed by glutamyl-tRNA synthetase: C2U31_08010.
2. L-Glutamyl-tRNA(Glu) <=> (S)-4-Amino-5-oxopentanoate. L-Glutamyl-tRNA(Glu) + NADPH + H+ <=> (S)-4-Amino-5-oxopentanoate + tRNA(Glu) + NADP+ (R04109, EC 1.2.1.70). Catalysed by glutamyl-tRNA reductase: C2U31_02345.
3. (S)-4-Amino-5-oxopentanoate <=> 5-Aminolevulinate. 5-Aminolevulinate <=> (S)-4-Amino-5-oxopentanoate (R02272, EC 5.4.3.8). Catalysed by glutamate-1-semialdehyde 2,1-aminomutase: hemL (C2U31_07745), C2U31_26800.
4. 5-Aminolevulinate <=> Porphobilinogen. 2 5-Aminolevulinate <=> Porphobilinogen + 2 H2O (R00036, EC 4.2.1.24). Catalysed by porphobilinogen synthase: C2U31_04215.
5. Porphobilinogen <=> Hydroxymethylbilane. 4 Porphobilinogen + H2O <=> Hydroxymethylbilane + 4 Ammonia (R00084, EC 2.5.1.61). Catalysed by hydroxymethylbilane synthase: C2U31_14895.
6. Hydroxymethylbilane <=> Uroporphyrinogen III. Hydroxymethylbilane <=> Uroporphyrinogen III + H2O (R03165, EC 4.2.1.75). Catalysed by uroporphyrinogen-III synthase: C2U31_14900.
7. Uroporphyrinogen III <=> Coproporphyrinogen III. Uroporphyrinogen III <=> Coproporphyrinogen III + 4 CO2 (R03197, EC 4.1.1.37). Catalysed by uroporphyrinogen decarboxylase: C2U31_06875.
8. Coproporphyrinogen III <=> Protoporphyrinogen IX. Coproporphyrinogen III + Oxygen <=> Protoporphyrinogen IX + 2 CO2 + 2 H2O (R03220, EC 1.3.3.3). Catalysed by coproporphyrinogen III oxidase: C2U31_25765. Alternatively: Coproporphyrinogen III + 2 S-Adenosyl-L-methionine <=> Protoporphyrinogen IX + 2 CO2 + 2 L-Methionine + 2 5'-Deoxyadenosine (R06895, EC 1.3.98.3). Catalysed by oxygen-independent coproporphyrinogen III oxidase: hemN (C2U31_24810).
9. Protoporphyrinogen IX => Protoporphyrin. Protoporphyrinogen IX + 3 Acceptor <=> Protoporphyrin + 3 Reduced acceptor (R12605, EC 1.3.99.-). Catalysed by protoporphyrinogen IX oxidase: C2U31_13385, C2U31_16535.
10. Protoporphyrin <=> Heme. Protoporphyrin + Fe2+ <=> Heme + 2 H+ (R00310, EC 4.98.1.1). Catalysed by protoporphyrin/coproporphyrin ferrochelatase: C2U31_11225.

[Riboflavin biosynthesis, plants and bacteria, GTP => riboflavin/FMN/FAD (module M00125, complete in this genome)]
1. GTP <=> 2,5-Diamino-6-(5-phospho-D-ribosylamino)pyrimidin-4(3H)-one. GTP + 4 H2O <=> Formate + 2,5-Diamino-6-(5-phospho-D-ribosylamino)pyrimidin-4(3H)-one + 2 Orthophosphate (R00425, EC 3.5.4.25). Catalysed by 3,4-dihydroxy 2-butanone 4-phosphate synthase / GTP cyclohydrolase II: ribB (C2U31_30330).
2. 2,5-Diamino-6-(5-phospho-D-ribosylamino)pyrimidin-4(3H)-one <=> 5-Amino-6-(5'-phosphoribosylamino)uracil. 2,5-Diamino-6-(5-phospho-D-ribosylamino)pyrimidin-4(3H)-one + H2O <=> 5-Amino-6-(5'-phosphoribosylamino)uracil + Ammonia (R03459, EC 3.5.4.26). Catalysed by diaminohydroxyphosphoribosylaminopyrimidine deaminase / 5-amino-6-(5-phosphoribosylamino)uracil reductase: ribD (C2U31_08135).
3. 5-Amino-6-(5'-phosphoribosylamino)uracil <=> 5-Amino-6-(5'-phospho-D-ribitylamino)uracil. 5-Amino-6-(5'-phospho-D-ribitylamino)uracil + NADP+ <=> 5-Amino-6-(5'-phosphoribosylamino)uracil + NADPH + H+ (R03458, EC 1.1.1.193). Catalysed by diaminohydroxyphosphoribosylaminopyrimidine deaminase / 5-amino-6-(5-phosphoribosylamino)uracil reductase: ribD.
4. 5-Amino-6-(5'-phospho-D-ribitylamino)uracil <=> 5-Amino-6-(1-D-ribitylamino)uracil. 5-Amino-6-(5'-phospho-D-ribitylamino)uracil + H2O <=> 5-Amino-6-(1-D-ribitylamino)uracil + Orthophosphate (R07280, EC 3.1.3.104). Catalysed by FMN hydrolase / 5-amino-6-(5-phospho-D-ribitylamino)uracil phosphatase: C2U31_03795.
5. New starting compound: D-Ribulose 5-phosphate <=> L-3,4-Dihydroxybutan-2-one 4-phosphate. D-Ribulose 5-phosphate <=> L-3,4-Dihydroxybutan-2-one 4-phosphate + Formate (R07281, EC 4.1.99.12). Catalysed by 3,4-dihydroxy 2-butanone 4-phosphate synthase: C2U31_05255; 3,4-dihydroxy 2-butanone 4-phosphate synthase / GTP cyclohydrolase II: ribB.
6. 5-Amino-6-(1-D-ribitylamino)uracil + L-3,4-Dihydroxybutan-2-one 4-phosphate <=> 6,7-Dimethyl-8-(D-ribityl)lumazine. 5-Amino-6-(1-D-ribitylamino)uracil + L-3,4-Dihydroxybutan-2-one 4-phosphate <=> 6,7-Dimethyl-8-(D-ribityl)lumazine + 2 H2O + Orthophosphate (R04457, EC 2.5.1.78). Catalysed by 6,7-dimethyl-8-ribityllumazine synthase: C2U31_30325.
7. 6,7-Dimethyl-8-(D-ribityl)lumazine <=> Riboflavin. 2 6,7-Dimethyl-8-(D-ribityl)lumazine <=> Riboflavin + 5-Amino-6-(1-D-ribitylamino)uracil (R00066, EC 2.5.1.9). Catalysed by riboflavin synthase: C2U31_17425.
8. Riboflavin <=> FMN. ATP + Riboflavin <=> ADP + FMN (R00549, EC 2.7.1.26). Catalysed by riboflavin kinase / FMN adenylyltransferase: C2U31_24130.
9. FMN <=> FAD. ATP + FMN <=> Diphosphate + FAD (R00161, EC 2.7.7.2). Catalysed by riboflavin kinase / FMN adenylyltransferase: C2U31_24130.

[Ubiquinone biosynthesis, prokaryotes, chorismate (+ polyprenyl-PP) => ubiquinol (module M00117, complete in this genome)]
1. Chorismate <=> 4-Hydroxybenzoate. 4-Hydroxybenzoate + Pyruvate <=> Chorismate (R01302, EC 4.1.3.40). Catalysed by chorismate lyase: C2U31_17820, C2U31_29560.
2. 4-Hydroxybenzoate + all-trans-Polyprenyl diphosphate <=> 4-Hydroxy-3-polyprenylbenzoate. all-trans-Polyprenyl diphosphate + 4-Hydroxybenzoate <=> 4-Hydroxy-3-polyprenylbenzoate + Diphosphate (R05000, EC 2.5.1.39). Catalysed by 4-hydroxybenzoate polyprenyltransferase: C2U31_04065.
3. 4-Hydroxy-3-polyprenylbenzoate <=> 2-Polyprenylphenol. 2-Polyprenylphenol + CO2 <=> 4-Hydroxy-3-polyprenylbenzoate (R04985, EC 4.1.1.98). Catalysed by 4-hydroxy-3-polyprenylbenzoate decarboxylase: C2U31_28445; flavin prenyltransferase: C2U31_02320.
4. 2-Polyprenylphenol <=> 2-Polyprenyl-6-hydroxyphenol. 2-Polyprenylphenol + NADPH + H+ + Oxygen <=> 2-Polyprenyl-6-hydroxyphenol + NADP+ + H2O (R08768, EC 1.14.13.240). Catalysed by 2-polyprenylphenol 6-hydroxylase: C2U31_06770.
5. 2-Polyprenyl-6-hydroxyphenol <=> 2-Polyprenyl-6-methoxyphenol. 2-Polyprenyl-6-hydroxyphenol + S-Adenosyl-L-methionine <=> 2-Polyprenyl-6-methoxyphenol + S-Adenosyl-L-homocysteine (R08769, EC 2.1.1.222). Catalysed by 2-polyprenyl-6-hydroxyphenyl methylase / 3-demethylubiquinone-9 3-methyltransferase: C2U31_14150.
6. 2-Polyprenyl-6-methoxyphenol <=> 2-Methoxy-6-all-trans-polyprenyl-1,4-benzoquinol. 2-Polyprenyl-6-methoxyphenol + Oxygen <=> 2-Methoxy-6-all-trans-polyprenyl-1,4-benzoquinol + H2O (R12658, EC 1.14.13.-). Catalysed by 2-octaprenyl-6-methoxyphenol hydroxylase: C2U31_09790.
7. 2-Methoxy-6-all-trans-polyprenyl-1,4-benzoquinol <=> 5-Methoxy-2-methyl-3-(all-trans-polyprenyl)benzene-1,4-diol. S-Adenosyl-L-methionine + 2-Methoxy-6-all-trans-polyprenyl-1,4-benzoquinol <=> S-Adenosyl-L-homocysteine + 5-Methoxy-2-methyl-3-(all-trans-polyprenyl)benzene-1,4-diol (R09737, EC 2.1.1.201). Catalysed by demethylmenaquinone methyltransferase / 2-methoxy-6-polyprenyl-1,4-benzoquinol methylase: C2U31_07265.
8. 5-Methoxy-2-methyl-3-(all-trans-polyprenyl)benzene-1,4-diol <=> 3-Demethylubiquinol. 5-Methoxy-2-methyl-3-(all-trans-polyprenyl)benzene-1,4-diol + Reduced acceptor + Oxygen <=> 3-Demethylubiquinol + Acceptor + H2O (R12067, EC 1.14.99.60). Catalysed by 3-demethoxyubiquinol 3-hydroxylase: C2U31_00290.
9. 3-Demethylubiquinol <=> Ubiquinol. S-Adenosyl-L-methionine + 3-Demethylubiquinol <=> S-Adenosyl-L-homocysteine + Ubiquinol (R12657, EC 2.1.1.64). Catalysed by 2-polyprenyl-6-hydroxyphenyl methylase / 3-demethylubiquinone-9 3-methyltransferase: C2U31_14150.

[Siroheme biosynthesis, glutamyl-tRNA => siroheme (module M00846, complete in this genome)]
1. L-Glutamyl-tRNA(Glu) <=> (S)-4-Amino-5-oxopentanoate. Reaction R04109 (C2U31_02345), as in step 2 of module M00121.
2. (S)-4-Amino-5-oxopentanoate <=> 5-Aminolevulinate. Reaction R02272 (hemL, C2U31_26800), as in step 3 of module M00121.
3. 5-Aminolevulinate <=> Porphobilinogen. Reaction R00036 (C2U31_04215), as in step 4 of module M00121.
4. Porphobilinogen <=> Hydroxymethylbilane. Reaction R00084 (C2U31_14895), as in step 5 of module M00121.
5. Hydroxymethylbilane <=> Uroporphyrinogen III. Reaction R03165 (C2U31_14900), as in step 6 of module M00121.
6. Uroporphyrinogen III <=> Precorrin 2. 2 S-Adenosyl-L-methionine + Uroporphyrinogen III <=> 2 S-Adenosyl-L-homocysteine + Precorrin 2 (R03194, EC 2.1.1.107). Catalysed by uroporphyrin-III C-methyltransferase / precorrin-2 dehydrogenase / sirohydrochlorin ferrochelatase: cobA (C2U31_28525); uroporphyrin-III C-methyltransferase: C2U31_14905.
7. Precorrin 2 <=> Sirohydrochlorin. Precorrin 2 + NAD+ <=> Sirohydrochlorin + NADH + H+ (R03947, EC 1.3.1.76). Catalysed by uroporphyrin-III C-methyltransferase / precorrin-2 dehydrogenase / sirohydrochlorin ferrochelatase: cobA.
8. Sirohydrochlorin <=> Siroheme. Siroheme + 2 H+ <=> Fe2+ + Sirohydrochlorin (R02864, EC 4.99.1.4). Catalysed by uroporphyrin-III C-methyltransferase / precorrin-2 dehydrogenase / sirohydrochlorin ferrochelatase: cobA.

[Ubiquinone biosynthesis, O2-independent, prokaryotes, chorismate (+ polyprenyl-PP) => ubiquinol (module M00989, complete in this genome)]
1. Chorismate <=> 4-Hydroxybenzoate. Reaction R01302 (C2U31_17820, C2U31_29560), as in step 1 of module M00117.
2. 4-Hydroxybenzoate + all-trans-Polyprenyl diphosphate <=> 4-Hydroxy-3-polyprenylbenzoate. Reaction R05000 (C2U31_04065), as in step 2 of module M00117.
3. 4-Hydroxy-3-polyprenylbenzoate <=> 2-Polyprenylphenol. Reaction R04985 (C2U31_28445, C2U31_02320), as in step 3 of module M00117.
4. 2-Polyprenylphenol <=> 2-Polyprenyl-6-hydroxyphenol. 2-Polyprenylphenol + Prephenate + Acceptor <=> 2-Polyprenyl-6-hydroxyphenol + Phenylpyruvate + CO2 + Reduced acceptor (R13439, EC 1.97.1.15). Catalysed by 2-(all-trans-polyprenyl)phenol 6-hydroxylase (prephenate) UbiU: C2U31_19430; 2-(all-trans-polyprenyl)phenol 6-hydroxylase (prephenate) UbiV: C2U31_19435.
5. 2-Polyprenyl-6-hydroxyphenol <=> 2-Polyprenyl-6-methoxyphenol. Reaction R08769 (C2U31_14150), as in step 5 of module M00117.
6. 2-Polyprenyl-6-methoxyphenol <=> 2-Methoxy-6-all-trans-polyprenyl-1,4-benzoquinol. 2-Polyprenyl-6-methoxyphenol + Prephenate + Acceptor <=> 2-Methoxy-6-all-trans-polyprenyl-1,4-benzoquinol + Phenylpyruvate + CO2 + Reduced acceptor (R13440, EC 1.97.1.15). Catalysed by 2-(all-trans-polyprenyl)phenol 6-hydroxylase (prephenate) UbiU: C2U31_19430; 2-(all-trans-polyprenyl)phenol 6-hydroxylase (prephenate) UbiV: C2U31_19435.
7. 2-Methoxy-6-all-trans-polyprenyl-1,4-benzoquinol <=> 5-Methoxy-2-methyl-3-(all-trans-polyprenyl)benzene-1,4-diol. Reaction R09737 (C2U31_07265), as in step 7 of module M00117.
8. 5-Methoxy-2-methyl-3-(all-trans-polyprenyl)benzene-1,4-diol <=> 3-Demethylubiquinol. 5-Methoxy-2-methyl-3-(all-trans-polyprenyl)benzene-1,4-diol + Prephenate + Acceptor <=> 3-Demethylubiquinol + Phenylpyruvate + CO2 + Reduced acceptor (R13441, EC 1.97.1.15). Catalysed by 2-(all-trans-polyprenyl)phenol 6-hydroxylase (prephenate) UbiU: C2U31_19430; 2-(all-trans-polyprenyl)phenol 6-hydroxylase (prephenate) UbiV: C2U31_19435.
9. 3-Demethylubiquinol <=> Ubiquinol. Reaction R12657 (C2U31_14150), as in step 9 of module M00117.

[Shikimate pathway, phosphoenolpyruvate + erythrose-4P => chorismate (module M00022, complete in this genome)]
1. Phosphoenolpyruvate + D-Erythrose 4-phosphate <=> 2-Dehydro-3-deoxy-D-arabino-heptonate 7-phosphate. Phosphoenolpyruvate + D-Erythrose 4-phosphate + H2O <=> 2-Dehydro-3-deoxy-D-arabino-heptonate 7-phosphate + Orthophosphate (R01826, EC 2.5.1.54). Catalysed by 3-deoxy-7-phosphoheptulonate synthase: C2U31_15035, C2U31_19065.
2. 2-Dehydro-3-deoxy-D-arabino-heptonate 7-phosphate <=> 3-Dehydroquinate. 2-Dehydro-3-deoxy-D-arabino-heptonate 7-phosphate <=> 3-Dehydroquinate + Orthophosphate (R03083, EC 4.2.3.4). Catalysed by 3-dehydroquinate synthase: C2U31_04170.
3. 3-Dehydroquinate <=> 3-Dehydroshikimate. 3-Dehydroquinate <=> 3-Dehydroshikimate + H2O (R03084, EC 4.2.1.10). Catalysed by 3-dehydroquinate dehydratase II: aroQ (C2U31_07905).
4. 3-Dehydroshikimate <=> Shikimate. Shikimate + NADP+ <=> 3-Dehydroshikimate + NADPH + H+ (R02413, EC 1.1.1.25). Catalysed by shikimate dehydrogenase: C2U31_07840.
5. Shikimate <=> Shikimate 3-phosphate. ATP + Shikimate <=> ADP + Shikimate 3-phosphate (R02412, EC 2.7.1.71). Catalysed by shikimate kinase: C2U31_04175.
6. Shikimate 3-phosphate <=> 5-O-(1-Carboxyvinyl)-3-phosphoshikimate. Phosphoenolpyruvate + Shikimate 3-phosphate <=> Orthophosphate + 5-O-(1-Carboxyvinyl)-3-phosphoshikimate (R03460, EC 2.5.1.19). Catalysed by 3-phosphoshikimate 1-carboxyvinyltransferase: aroA (C2U31_14185).
7. 5-O-(1-Carboxyvinyl)-3-phosphoshikimate <=> Chorismate. 5-O-(1-Carboxyvinyl)-3-phosphoshikimate <=> Chorismate + Orthophosphate (R01714, EC 4.2.3.5). Catalysed by chorismate synthase: C2U31_25050.

[Tryptophan biosynthesis, chorismate => tryptophan (module M00023, complete in this genome)]
1. Chorismate <=> Anthranilate. Chorismate + Ammonia <=> Anthranilate + Pyruvate + H2O (R00985, EC 4.1.3.27). Catalysed by anthranilate synthase component I: C2U31_06745; anthranilate synthase component II: C2U31_06740. Alternatively: Chorismate + L-Glutamine <=> Anthranilate + Pyruvate + L-Glutamate (R00986, EC 4.1.3.27). Catalysed by anthranilate synthase component I: C2U31_06745; anthranilate synthase component II: C2U31_06740.
2. Anthranilate <=> N-(5-Phospho-D-ribosyl)anthranilate. N-(5-Phospho-D-ribosyl)anthranilate + Diphosphate <=> Anthranilate + 5-Phospho-alpha-D-ribose 1-diphosphate (R01073, EC 2.4.2.18). Catalysed by anthranilate phosphoribosyltransferase: trpD (C2U31_06735).
3. N-(5-Phospho-D-ribosyl)anthranilate <=> 1-(2-Carboxyphenylamino)-1-deoxy-D-ribulose 5-phosphate (R03509, EC 5.3.1.24). Catalysed by phosphoribosylanthranilate isomerase: C2U31_24950.
4. 1-(2-Carboxyphenylamino)-1-deoxy-D-ribulose 5-phosphate <=> Indoleglycerol phosphate. 1-(2-Carboxyphenylamino)-1-deoxy-D-ribulose 5-phosphate <=> Indoleglycerol phosphate + CO2 + H2O (R03508, EC 4.1.1.48). Catalysed by indole-3-glycerol phosphate synthase: C2U31_06730.
5. Indoleglycerol phosphate <=> L-Tryptophan. L-Serine + Indoleglycerol phosphate <=> L-Tryptophan + D-Glyceraldehyde 3-phosphate + H2O (R02722, EC 4.2.1.20). Catalysed by tryptophan synthase alpha chain: C2U31_12710, C2U31_21670; tryptophan synthase beta chain: trpB (C2U31_12705), trpB (C2U31_21675).

[Glyoxylate cycle (module M00012, complete in this genome)]
1. Acetyl-CoA + Oxaloacetate <=> Citrate. Citrate + CoA <=> Acetyl-CoA + H2O + Oxaloacetate (R00351, EC 2.3.3.1, 2.3.3.5). Catalysed by citrate synthase: gltA (C2U31_13440), C2U31_13580, C2U31_13585; 2-methylcitrate synthase: C2U31_13395.
2. Citrate <=> cis-Aconitate. Citrate <=> cis-Aconitate + H2O (R01325, EC 4.2.1.3). Catalysed by aconitate hydratase: acnA (C2U31_25815), C2U31_29665; aconitate hydratase 2 / 2-methylisocitrate dehydratase: acnB (C2U31_28075).
3. cis-Aconitate <=> Isocitrate. Isocitrate <=> cis-Aconitate + H2O (R01900, EC 4.2.1.3). Catalysed by aconitate hydratase: acnA, C2U31_29665; aconitate hydratase 2 / 2-methylisocitrate dehydratase: acnB.
4. Isocitrate <=> Glyoxylate. Isocitrate <=> Succinate + Glyoxylate (R00479, EC 4.1.3.1). Catalysed by isocitrate/methylisocitrate lyase: C2U31_16250.
5. Acetyl-CoA + Glyoxylate <=> (S)-Malate. (S)-Malate + CoA <=> Acetyl-CoA + H2O + Glyoxylate (R00472, EC 2.3.3.9). Catalysed by malate synthase: C2U31_04090.
6. (S)-Malate <=> Oxaloacetate. (S)-Malate + NAD+ <=> Oxaloacetate + NADH + H+ (R00342, EC 1.1.1.37). Catalysed by malate dehydrogenase: C2U31_13405.

[Threonine biosynthesis, aspartate => homoserine => threonine (module M00018, complete in this genome)]
1. L-Aspartate <=> 4-Phospho-L-aspartate. ATP + L-Aspartate <=> ADP + 4-Phospho-L-aspartate (R00480, EC 2.7.2.4). Catalysed by aspartate kinase: C2U31_26320.
2. 4-Phospho-L-aspartate <=> L-Aspartate 4-semialdehyde. L-Aspartate 4-semialdehyde + Orthophosphate + NADP+ <=> 4-Phospho-L-aspartate + NADPH + H+ (R02291, EC 1.2.1.11). Catalysed by aspartate-semialdehyde dehydrogenase: asd (C2U31_09425), asd (C2U31_24970).
3. L-Aspartate 4-semialdehyde <=> L-Homoserine. L-Homoserine + NAD+ <=> L-Aspartate 4-semialdehyde + NADH + H+ (R01773, EC 1.1.1.3). Catalysed by homoserine dehydrogenase: C2U31_14995. Alternatively: L-Homoserine + NADP+ <=> L-Aspartate 4-semialdehyde + NADPH + H+ (R01775, EC 1.1.1.3). Catalysed by homoserine dehydrogenase: C2U31_14995.
4. L-Homoserine <=> O-Phospho-L-homoserine. ATP + L-Homoserine <=> ADP + O-Phospho-L-homoserine (R01771, EC 2.7.1.39). Catalysed by homoserine kinase type II: C2U31_25100.
5. O-Phospho-L-homoserine <=> L-Threonine. O-Phospho-L-homoserine + H2O <=> L-Threonine + Orthophosphate (R01466, EC 4.2.3.1). Catalysed by threonine synthase: C2U31_13105, C2U31_15000, C2U31_29060.

[Pantothenate biosynthesis, valine/L-aspartate => pantothenate (module M00119, complete in this genome)]
1. L-Valine <=> 3-Methyl-2-oxobutanoic acid. Reaction R01214 (C2U31_09855, C2U31_12605), as in step 5 of module M00019.
2. 3-Methyl-2-oxobutanoic acid <=> 2-Dehydropantoate. 5,10-Methylenetetrahydrofolate + 3-Methyl-2-oxobutanoic acid + H2O <=> Tetrahydrofolate + 2-Dehydropantoate (R01226, EC 2.1.2.11). Catalysed by 3-methyl-2-oxobutanoate hydroxymethyltransferase: panB (C2U31_06335).
3. 2-Dehydropantoate <=> (R)-Pantoate. (R)-Pantoate + NADP+ <=> 2-Dehydropantoate + NADPH + H+ (R02472, EC 1.1.1.169). Catalysed by 2-dehydropantoate 2-reductase: C2U31_05180.
4. New starting compound: L-Aspartate <=> beta-Alanine. L-Aspartate <=> beta-Alanine + CO2 (R00489, EC 4.1.1.11). Catalysed by aspartate 1-decarboxylase: C2U31_25465.
5. (R)-Pantoate + beta-Alanine <=> Pantothenate. ATP + (R)-Pantoate + beta-Alanine <=> AMP + Diphosphate + Pantothenate (R02473, EC 6.3.2.1). Catalysed by pantoate--beta-alanine ligase: C2U31_07475.

[Leucine biosynthesis, 2-oxoisovalerate => 2-oxoisocaproate (module M00432, complete in this genome)]
1. 3-Methyl-2-oxobutanoic acid + Acetyl-CoA <=> alpha-Isopropylmalate. alpha-Isopropylmalate + CoA <=> Acetyl-CoA + 3-Methyl-2-oxobutanoic acid + H2O (R01213, EC 2.3.3.13). Catalysed by 2-isopropylmalate synthase: leuA (C2U31_05655).
2. alpha-Isopropylmalate <=> (2R,3S)-3-Isopropylmalate. alpha-Isopropylmalate <=> 2-Isopropylmaleate + H2O (R03968, EC 4.2.1.33). Catalysed by 3-isopropylmalate/(R)-2-methylmalate dehydratase large subunit: C2U31_19255, leuC (C2U31_24985); 3-isopropylmalate/(R)-2-methylmalate dehydratase small subunit: C2U31_19260, leuD (C2U31_24980). Then: (2R,3S)-3-Isopropylmalate <=> 2-Isopropylmaleate + H2O (R04001, EC 4.2.1.33). Catalysed by 3-isopropylmalate/(R)-2-methylmalate dehydratase large subunit: C2U31_19255, leuC; 3-isopropylmalate/(R)-2-methylmalate dehydratase small subunit: C2U31_19260, leuD.
3. (2R,3S)-3-Isopropylmalate => 4-Methyl-2-oxopentanoate. (2R,3S)-3-Isopropylmalate + NAD+ <=> (2S)-2-Isopropyl-3-oxosuccinate + NADH + H+ (R04426, EC 1.1.1.85). Catalysed by 3-isopropylmalate dehydrogenase: leuB (C2U31_24975). Then: 4-Methyl-2-oxopentanoate + CO2 <=> (2S)-2-Isopropyl-3-oxosuccinate (R01652). Non-enzymatic.

[dTDP-L-Rha biosynthesis, Glc-1P => dTDP-L-Rha (module M00793, complete in this genome)]
1. D-Glucose 1-phosphate <=> dTDP-glucose. dTTP + D-Glucose 1-phosphate <=> Diphosphate + dTDP-glucose (R02328, EC 2.7.7.24). Catalysed by glucose-1-phosphate thymidylyltransferase: rfbA (C2U31_03705).
2. dTDP-glucose <=> dTDP-4-oxo-6-deoxy-D-glucose. dTDP-glucose <=> dTDP-4-oxo-6-deoxy-D-glucose + H2O (R06513, EC 4.2.1.46). Catalysed by dTDP-glucose 4,6-dehydratase: rfbB (C2U31_03690).
3. dTDP-4-oxo-6-deoxy-D-glucose <=> dTDP-4-dehydro-beta-L-rhamnose (R06514, EC 5.1.3.13). Catalysed by dTDP-4-dehydrorhamnose 3,5-epimerase: rfbC (C2U31_03710).
4. dTDP-4-dehydro-beta-L-rhamnose <=> dTDP-L-rhamnose. dTDP-L-rhamnose + NADP+ <=> dTDP-4-dehydro-beta-L-rhamnose + NADPH + H+ (R02777, EC 1.1.1.133). Catalysed by dTDP-4-dehydrorhamnose reductase: rfbD (C2U31_03700), rfbD (C2U31_24800).

[Phenylalanine biosynthesis, chorismate => phenylpyruvate => phenylalanine (module M00024, complete in this genome)]
1. Chorismate <=> Prephenate (R01715, EC 5.4.99.5). Catalysed by chorismate mutase / prephenate dehydratase: C2U31_14170.
2. Prephenate <=> Phenylpyruvate. Prephenate <=> Phenylpyruvate + H2O + CO2 (R01373, EC 4.2.1.51). Catalysed by chorismate mutase / prephenate dehydratase: C2U31_14170.
3. Phenylpyruvate <=> L-Phenylalanine. L-Phenylalanine + 2-Oxoglutarate <=> Phenylpyruvate + L-Glutamate (R00694, EC 2.6.1.1, 2.6.1.57, 2.6.1.9). Catalysed by aspartate aminotransferase: C2U31_05205, C2U31_07800; histidinol-phosphate aminotransferase: C2U31_05905, C2U31_14175, C2U31_25370; aromatic-amino-acid transaminase: C2U31_23850.

[Cysteine biosynthesis, serine => cysteine (module M00021, complete in this genome)]
1. L-Serine <=> O-Acetyl-L-serine. L-Serine + Acetyl-CoA <=> O-Acetyl-L-serine + CoA (R00586, EC 2.3.1.30). Catalysed by serine O-acetyltransferase: C2U31_26040.
